Cardiolipin Biosynthesis CL(14:1(11Z)/14:1(9Z)/20:1(13Z)/24:1(9Z)) (PW009682)

Organism: Saccharomyces cerevisiae S288C
Source: YMDB

Reactions of these enzymes among the pathway's metabolites:
1. PA(14:1(11Z)/14:1(9Z)) + Hydrogen Ion + Cytidine triphosphate => Pyrophosphate + CDP-DG(14:1(11Z)/14:1(9Z)); enzyme: Phosphatidate cytidylyltransferase (CDS1), Phosphatidate cytidylyltransferase, mitochondrial (TAM41)
2. CDP-DG(14:1(11Z)/14:1(9Z)) + Glycerol 3-phosphate => PGP(16:0/16:0) + Hydrogen Ion + Cytidine monophosphate; enzyme: CDP-diacylglycerol--glycerol-3-phosphate 3-phosphatidyltransferase (PGS1)
3. PGP(16:0/16:0) + water => phosphate + PG(16:0/16:0); enzyme: Phosphatidylglycerophosphatase GEP4, mitochondrial (GEP4)
4. PG(16:0/16:0) + CDP-DG(20:1(13Z)/24:1(9Z)) => Cytidine monophosphate + Hydrogen Ion + CL(14:1(11Z)/14:1(9Z)/20:1(13Z)/24:1(9Z)); enzyme: Cardiolipin synthase (CRD1)
5. CL(14:1(11Z)/14:1(9Z)/20:1(13Z)/24:1(9Z)) => 1-MLCL(0:0/16:0/16:0/16:0); enzyme: Cld1p (N1P9W4)
6. 2-MLCL(16:0/16:0/16:0/0:0) => CL(14:1(11Z)/14:1(9Z)/20:1(13Z)/24:1(9Z)); enzyme: Taz1p (N1NWI7)

Proteins:
Probable 1-acyl-sn-glycerol-3-phosphate acyltransferase (SLC1, YDL052C, P33333); Glycerol-3-phosphate O-acyltransferase 1 (GPT1, YBL011W, P32784); Glycerol-3-phosphate O-acyltransferase 2 (GPT2, YKR067W, P36148); Lysophospholipid acyltransferase (ALE1, YOR175C, Q08548); CDP-diacylglycerol--glycerol-3-phosphate 3-phosphatidyltransferase (PGS1, YCL004W, P25578); Phosphatidate cytidylyltransferase (CDS1, YBR029C, P38221); Cardiolipin synthase (CRD1, YDL142C, Q07560); Lipase 5 (TGL5, YOR081C, Q12043); Lipase 4 (TGL4, YKR089C, P36165); Phosphatidylglycerophosphatase GEP4, mitochondrial (GEP4, YHR100C, P38812); Taz1p (N1NWI7); Cld1p (N1P9W4); Mitochondrial distribution and morphology protein 35 (MDM35, YKL053C-A, O60200); Mitochondrial distribution and morphology protein 10 (MDM10, YAL010C, P18409); Maintenance of mitochondrial morphology protein 1 (MMM1, YLL006W, P41800); Mitochondrial distribution and morphology protein 34 (MDM34, YGL219C, P53083); Phosphatidate cytidylyltransferase, mitochondrial (TAM41, YGR046W, P53230); Protein UPS1, mitochondrial (UPS1, YLR193C, Q05776); Lysophosphatidic acid:oleoyl-CoA acyltransferase 1 (LOA1, YPR139C, Q06508); Mitochondrial distribution and morphology protein 12 (MDM12, YOL009C, Q92328)

Metabolites:
Coenzyme A; Glycerol 3-phosphate; Pyrophosphate; LPA(16:0/0:0); Cytidine triphosphate; Palmityl-CoA; Dihydroxyacetone phosphate; Cytidine monophosphate; NADPH; NADP; hexadec-2-enoyl-CoA; palmitoyl-CoA; hydron; water; phosphate; PA(16:0/16:1(9Z)); CL(14:1(11Z)/14:1(9Z)/20:1(13Z)/24:1(9Z)); 1-MLCL(0:0/16:0/16:0/16:0); 2-MLCL(16:0/16:0/16:0/0:0); CDP-DG(14:1(11Z)/14:1(9Z)); CDP-DG(20:1(13Z)/24:1(9Z)); PA(14:1(11Z)/14:1(9Z)); PGP(16:0/16:0); PG(16:0/16:0); Glycerone phosphate